1287066.3 (emmamglass/PATHGENN): D-Glutamine and D-glutamate metabolism
Organism: Enterococcus faecalis DENG1
3 reactions and 4 genes.
The model file names no subsystems; reactions are grouped by the subsystem or pathway that their identifiers have in BiGG, VMH, KEGG or MetaCyc, so a group may be only a fragment of its pathway.
The model names genes by KEGG entries, such as efl:EF62_1572. These are probably homologs, not this organism's own genes.

1. Glutamate Racemase (rxn00193_c), EC 5.1.1.3
   L-Glutamate <=> D-Glutamate  (cytosol)
   Genes: efl:EF62_1572

2. UDP-N-acetylmuramoyl-L-alanine:D-glutamate ligase(ADP-forming) (rxn02008_c), EC 6.3.2.9
   UDP-N-acetylmuramoyl-L-alanine + ATP + D-Glutamate => UDP-N-acetylmuramoyl-L-alanyl-D-glutamate + ADP + Phosphate + H+  (cytosol)
   Genes: efs:EFS1_0820

3. UDP-N-acetylmuramate:L-alanine ligase (ADP-forming) (rxn02286_c), EC 6.3.2.8
   UDP-MurNAc + ATP + L-Alanine => ADP + Phosphate + H+ + UDP-N-acetylmuramoyl-L-alanine  (cytosol)
   Genes: efl:EF62_2276 or metz:METMT2_0819